One subsystem of 1359159.3 (emmamglass/PATHGENN), a genome-scale metabolic model of Anaplasma phagocytophilum str. HGE2: 8 reactions and 5 genes.
The model file names no subsystems; reactions are grouped by the subsystem or pathway that their identifiers have in BiGG, VMH, KEGG or MetaCyc, so a group may be only a fragment of its pathway.
Identifiers like rhj:HZY79_12550 are KEGG genes, often of other species, which seem to stand in for this genome's matching genes.

1. NAD-dependent threonine 4-phosphate dehydrogenase, EC 1.1.1.262
   4-(Phosphonooxy)-threonine + NAD <=> 2-Amino-3-oxo-4-phosphonooxybutyrate + NADH + H+  (cytosol)
   Genes: rhj:HZY79_12550

2. rxn05116
   H+ + 2-Amino-3-oxo-4-phosphonooxybutyrate => 3-Amino-2-oxopropyl phosphate + CO2  (cytosol)
   Genes: rhj:HZY79_12550

3. pyridoxine 5'-phosphate synthase, EC 2.6.99.2
   1-deoxy-D-xylulose5-phosphate + 3-Amino-2-oxopropyl phosphate => 2 H2O + Phosphate + H+ + Pyridoxine phosphate  (cytosol)
   Genes: aph:APH_0790 or dsf:UWK_02766

4. 1.4.3.5 (Plastidal)
   Pyridoxine phosphate + O2 => Pyridoxal phosphate + H2O2  (cytosol)
   Genes: aph:APH_1008

5. 1.4.3.5 (Plastidal)
   Pyridoxamine phosphate + H2O + O2 => NH3 + Pyridoxal phosphate + H2O2  (cytosol)
   Genes: aph:APH_1008

6. Pyridoxine:oxygen oxidoreductase (deaminating), EC 1.1.3.12, 1.4.3.5
   Pyridoxol + O2 => Pyridoxal + H2O2  (cytosol)
   Genes: aph:APH_1008

7. Pyridoxamine:oxygen oxidoreductase (deaminating), EC 1.4.3.5
   PM + H2O + O2 => NH3 + H2O2 + Pyridoxal  (cytosol)
   Genes: aph:APH_1008

8. O-Phospho-4-hydroxy-L-threonine phospho-lyase (adding water), EC 4.2.3.1
   H2O + 4-(Phosphonooxy)-threonine => 4-Hydroxy-L-threonine + Phosphate  (cytosol)
   Genes: chyo:CHH_0674

Subsystem: Vitamin B6 metabolism